C4GEM_v3 (hageman/DigiGEM): Glucose transport
Organism: an organism or community that the file does not name
1 reaction.

Boundary reactions, cytosol, leaves the system: alpha-D-Glucose.